One subsystem of Path2Models BMID000000142658, a genome-scale metabolic model of Rhodanobacter sp. 2APBS1: 19 reactions and 15 genes.
The model assigns no subsystems; reactions are grouped by the KEGG pathway of their KEGG reaction, so a group may be only a fragment of its pathway. Arrows are two-way because the pipeline did not curate directions.

- H(+) + hydrogen peroxide + Iminoaspartate ⇌ dioxygen + L-aspartate(1-) in the intracellular. L-aspartate:oxygen oxidoreductase (EC 1.4.3.16), encoded by R2APBS1_2915.
- H(+) + H(+) + Iminoaspartate + NADPH ⇌ L-aspartate(1-) + NADP(+) in the intracellular. L-aspartate:NADP+ oxidoreductase (deaminating) (EC 1.4.1.21), encoded by R2APBS1_2915.
- H(+) + H(+) + NADH(2-) + Iminoaspartate ⇌ L-aspartate(1-) + NAD(+) in the intracellular. L-aspartate:NAD+ oxidoreductase (deaminating) (EC 1.4.1.21), encoded by R2APBS1_2915.
- H2O + ATP + deamido-NAD(2-) + L-glutamine zwitterion ⇌ H(+) + diphosphate(3-) + AMP + NAD(+) + L-glutamate in the intracellular. Deamido-NAD+:L-glutamine amido-ligase (AMP-forming) (EC 6.3.1.5, 6.3.5.1), encoded by R2APBS1_0699.
- H2O + NAD(+) ⇌ 2 H(+) + AMP + beta-nicotinamide D-ribonucleotide in the intracellular. NAD+ phosphohydrolase (EC 3.6.1.22, 3.6.1.9, 6.5.1.2), encoded by R2APBS1_3827.
- H(+) + ATP + beta-nicotinamide D-ribonucleotide ⇌ diphosphate(3-) + NAD(+) in the intracellular. ATP:nicotinamide-nucleotide adenylyltransferase (EC 2.7.7.1, 2.7.7.18), encoded by R2APBS1_1137.
- H(+) + NADP(+) + ADP ⇌ ATP + NAD(+) in the intracellular. ATP:NAD+ 2'-phosphotransferase (EC 2.7.1.23), encoded by R2APBS1_1269 or R2APBS1_0928 or R2APBS1_0932 or R2APBS1_0933.
- NADPH + NAD(+) ⇌ NADH(2-) + NADP(+) in the intracellular. NADPH:NAD+ oxidoreductase (EC 1.6.1.1, 1.6.1.2), encoded by R2APBS1_0928 or R2APBS1_0932 or R2APBS1_0933 or R2APBS1_1269.
- H(+) + diphosphate(3-) + AMP + NAD(+) ⇌ NH4(+) + ATP + deamido-NAD(2-) in the intracellular. deamido-NAD+:ammonia ligase (AMP-forming) (EC 6.3.1.5, 6.3.5.1), encoded by R2APBS1_0699.
- H2O + deamido-NAD(2-) ⇌ 2 H(+) + AMP + nicotinate beta-D-ribonucleotide in the intracellular. Deamino-NAD+ nucleotidohydrolase (EC 3.6.1.22, 3.6.1.9), encoded by R2APBS1_3827.
- 2 H(+) + 5-phosphoribosyl diphosphate + quinolinate(2-) ⇌ diphosphate(3-) + CO(2) + nicotinate beta-D-ribonucleotide in the intracellular. Nicotinate-nucleotide:pyrophosphate phosphoribosyltransferase (carboxylating) (EC 2.4.2.19), encoded by R2APBS1_2937.
- nicotinate beta-D-ribonucleotide + H2O ⇌ beta-D-ribosylnicotinate + phosphate in the intracellular. Nicotinate D-ribonucleotide phosphohydrolase (EC 3.1.3.5), encoded by R2APBS1_1270 or R2APBS1_2283.
- H(+) + nicotinate + alpha-D-ribose 1-phosphate(2-) ⇌ beta-D-ribosylnicotinate + phosphate in the intracellular. Nicotinate D-ribonucleoside:orthophosphate ribosyltransferase (EC 2.4.2.1), encoded by R2APBS1_2908.
- H(+) + nicotinate beta-D-ribonucleotide + ATP ⇌ diphosphate(3-) + deamido-NAD(2-) in the intracellular. ATP:nicotinamide-nucleotide adenylyltransferase (EC 2.7.7.1, 2.7.7.18), encoded by R2APBS1_1137.
- H(+) + nicotinate + 5-phosphoribosyl diphosphate ⇌ diphosphate(3-) + nicotinate beta-D-ribonucleotide in the intracellular. Nicotinate D-ribonucleotide:diphosphate phosphoribosyltransferase (EC 2.4.2.11), encoded by R2APBS1_2677.
- H2O + nicotinamide ⇌ NH4(+) + nicotinate in the intracellular. Nicotinamide amidohydrolase (EC 3.5.1.19), encoded by R2APBS1_0471.
- H2O + beta-nicotinamide D-ribonucleotide ⇌ beta-nicotinamide D-riboside + phosphate in the intracellular. Nicotinamide ribonucleotide phosphohydrolase (EC 3.1.3.5), encoded by R2APBS1_1270 or R2APBS1_2283.
- H(+) + nicotinamide + alpha-D-ribose 1-phosphate(2-) ⇌ beta-nicotinamide D-riboside + phosphate in the intracellular. N-Ribosylnicotinamide:orthophosphate ribosyltransferase (EC 2.4.2.1), encoded by R2APBS1_2908.
- Iminoaspartate + glycerone phosphate ⇌ 2 H2O + quinolinate(2-) + phosphate in the intracellular. glycerone phosphate:iminosuccinate alkyltransferase (cyclizing) (EC 2.5.1.72), encoded by R2APBS1_2916.

Subsystem: Nicotinate and nicotinamide metabolism